1321783.0 (lanl/friendlyNets): D-Glutamine and D-glutamate metabolism
Organism: Peptostreptococcaceae bacterium oral taxon 113
3 reactions and 3 genes.
The model file names no subsystems; reactions are grouped by the subsystem or pathway that their identifiers have in BiGG, VMH, KEGG or MetaCyc, so a group may be only a fragment of its pathway.

- UDP-MurNAc + ATP + L-Alanine -> UDP-N-acetylmuramoyl-L-alanine + ADP + Phosphate + H+ in the cytosol. UDP-N-acetylmuramate:L-alanine ligase (ADP-forming) (EC 6.3.2.8), encoded by ERJ80245.1.
- D-Glutamate + ATP + UDP-N-acetylmuramoyl-L-alanine -> ADP + Phosphate + H+ + UDP-N-acetylmuramoyl-L-alanyl-D-glutamate in the cytosol. UDP-N-acetylmuramoyl-L-alanine:D-glutamate ligase(ADP-forming) (EC 6.3.2.9), encoded by ERJ82763.1.
- L-Glutamate <-> D-Glutamate in the cytosol. glutamate racemase (EC 5.1.1.3), encoded by ERJ81097.1.